One subsystem of Results_151012_ethanol_0.25_iMM904_NADcorrected_1127_FTHFLm_g_m_n_c (tlawrence3/Tasmanian-Devil), a genome-scale metabolic model of Saccharomyces cerevisiae S288C: 9 reactions and 6 genes.
The model file names no subsystems; reactions are grouped by the subsystem or pathway that their identifiers have in BiGG, VMH, KEGG or MetaCyc, so a group may be only a fragment of its pathway.

- L 2 Aminoadipate -> L 2 Aminoadipate 6 semialdehyde in the cytosol. L aminoadipate semialdehyde dehydrogenase  NADPH (EC 1.2.1.95, 1.2.1.), encoded by LYS2 [YBR115C] and LYS5 [YGL154C].
- L 2 Aminoadipate 6 semialdehyde + L_Glutamate <-> L_Saccharopine in the cytosol. Saccharopine dehydrogenase  NADP  L glutamate forming (EC 1.5.1.10, 1.5.1.9), encoded by LYS9 [YNR050C].
- L_Saccharopine <-> 2_Oxoglutarate + L_Lysine in the cytosol. Saccharopine dehydrogenase  NAD  L lysine forming (EC 1.5.1.7), encoded by LYS1 [YIR034C].
- L 2 Aminoadipate -> L 2 Aminoadipate 6 semialdehyde in the cytosol. L aminoadipate semialdehyde dehydrogenase  NADH (EC 1.2.1.31), encoded by LYS2 [YBR115C] and LYS5 [YGL154C].
- 2 Hydroxybutane 1 2 4 tricarboxylate <-> But 1 ene 1 2 4 tricarboxylate in the mitochondrion. 2 methylcitrate dehydratase  mitochondrial, no gene assigned.
- But 1 ene 1 2 4 tricarboxylate <-> Homoisocitrate in the mitochondrion. Homoacontinate hydratase  mitochondrial (EC 4.2.1.114, 4.2.1.36), encoded by LYS4 [YDR234W].
- Homoisocitrate <-> Oxaloglutarate in the mitochondrion. Homoisocitrate dehydrogenase (EC 1.1.1.155, 1.1.1.286, 1.1.1.87), encoded by LYS12 [YIL094C].
- Oxaloglutarate <-> 2_Oxoadipate + CO2 in the mitochondrion. Non enzymatic reaction (EC 1.1.1.286, 1.1.1.87), no gene assigned.
- 2_Oxobutanoate + Coenzyme_A -> CO2 + Propanoyl_CoA in the mitochondrion. 2 Oxobutanoate dehydrogenase, no gene assigned.

Subsystem: Threonine and Lysine Metabolism